One subsystem of iUTI89_1310 (pascalaldo/bigg_models_data), a genome-scale metabolic model of an organism or community that the file does not name: 4 reactions and 4 genes.

- H+ + 2 Glyoxylate -> CO2 + 2-Hydroxy-3-oxopropanoate in the cytosol. glyoxalate carboligase (EC 4.1.1.47), encoded by UTI89_C0536.
- (R)-Glycerate + ATP -> H+ + 3-Phospho-D-glycerate + ADP in the cytosol. glycerate kinase (EC 2.7.1.31), encoded by UTI89_C0542.
- H+ + Glyoxylate + Nicotinamide adenine dinucleotide - reduced -> Nicotinamide adenine dinucleotide + Glycolate in the cytosol. Glycolate dehydrogenase (NAD) (EC 1.1.1.26, 1.1.1.29, 1.1.1.79), encoded by UTI89_C4093 or UTI89_C1154.
- H+ + Nicotinamide adenine dinucleotide phosphate - reduced + Glyoxylate -> Nicotinamide adenine dinucleotide phosphate + Glycolate in the cytosol. Glycolate dehydrogenase (NADP) (EC 1.1.1.79), encoded by UTI89_C1154 or UTI89_C4093.

Subsystem: Glyoxylate Metabolism